ROS detoxification in Escherichia coli RN587 1
Subsystem of AGORA2 Escherichia coli RN587 1, a genome-scale metabolic model of Escherichia coli RN587 1, version 2.01. It holds 3 reactions and 6 genes.

1. Superoxide Dismutase (SPODM), EC 1.15.1.1
   2 H+ + 2 superoxide -> Hydrogen peroxide + O2  (cytosol)
   Genes: ECRN5871_RS13960 or ECRN5871_RS02025 or ECRN5871_RS02065

2. hydrogen peroxide reductase (thioredoxin) (THIORDXi), EC 1.11.1.7
   Hydrogen peroxide + Reduced thioredoxin -> 2 H2O + Oxidized thioredoxin  (cytosol)
   Genes: ECRN5871_RS13365

3. Hydrogen-Peroxide:Hydrogen-Peroxide Oxidoreductase Ec:1.11.1.6 (r0010)
   2 Hydrogen peroxide -> 2 H2O + O2  (cytosol)
   Genes: ECRN5871_RS14155 or ECRN5871_RS01445